One subsystem of Model Exported from COBRA Toolbox (duartetorreserick/Genome-scale_metabolic_reconstruction), a genome-scale metabolic model of an organism or community that the file does not name: 3 reactions and 15 genes.
The model file names no subsystems; reactions are grouped by the subsystem or pathway that their identifiers have in BiGG, VMH, KEGG or MetaCyc, so a group may be only a fragment of its pathway.

1. 1.2.1.2-RXN, EC 1.17.1.9
   NAD+ + formate -> NADH + CO2  (cytosol)
   Genes: G_PHVUL.004G014800 [PHVUL.004G014800] or G_PHVUL.004G014666 [PHVUL.004G014666] or G_PHVUL.004G014732 [PHVUL.004G014732] or G_PHVUL.004G014600 [PHVUL.004G014600]

2. 3-HYDROXBUTYRYL-COA-DEHYDRATASE-RXN, EC 4.2.1.55
   (3R)-3-hydroxybutanoyl-CoA <-> H2O + crotonyl-CoA  (cytosol)
   Genes: G_PHVUL.001G022000 [PHVUL.001G022000] or G_PHVUL.008G206400 [PHVUL.008G206400] or G_PHVUL.008G171900 [PHVUL.008G171900] or G_PHVUL.008G172000 [PHVUL.008G172000] or G_PHVUL.009G020900 [PHVUL.009G020900]

3. Glycolate:NADP+ oxidoreductase, EC 1.1.1.79
   H+ + NADPH + glyoxylate -> NADP+ + glycolate  (cytosol)
   Genes: G_PHVUL.010G087300 [PHVUL.010G087300] or G_PHVUL.010G087100 [PHVUL.010G087100] or G_PHVUL.010G086901 [PHVUL.010G086901] or G_PHVUL.L001781 [PHVUL.L001781] or G_PHVUL.005G002200 [PHVUL.005G002200] or G_PHVUL.005G158300 [PHVUL.005G158300]

Genes: G_PHVUL.004G014800, G_PHVUL.004G014666, G_PHVUL.004G014732, G_PHVUL.004G014600, G_PHVUL.001G022000, G_PHVUL.008G206400, G_PHVUL.008G171900, G_PHVUL.008G172000, G_PHVUL.009G020900, G_PHVUL.010G087300, G_PHVUL.010G087100, G_PHVUL.010G086901, G_PHVUL.L001781, G_PHVUL.005G002200, G_PHVUL.005G158300

Subsystem: Glyoxylate and dicarboxylate metabolism